Methylglyoxal Metabolism in Prevotella buccae ATCC 33574
Subsystem of EMBL GEMs Prevotella buccae ATCC 33574, a genome-scale metabolic model of Prevotella buccae ATCC 33574. It holds 4 reactions and 3 genes.
The model file names no subsystems; reactions are grouped by the subsystem or pathway that their identifiers have in BiGG, VMH, KEGG or MetaCyc, so a group may be only a fragment of its pathway.

- H2O + (R)-S-Lactoylglutathione => Reduced glutathione + H+ + D-Lactate in the cytosol. Hydroxyacylglutathione hydrolase (EC 3.1.2.6), encoded by HMPREF6485_RS07775 [WP_004340585_1].
- H+ + D-Lactaldehyde + Nicotinamide adenine dinucleotide - reduced <=> (R)-Propane-1,2-diol + Nicotinamide adenine dinucleotide in the cytosol. Lacaldehyde reductase (R-propane-1,2-diol forming) (EC 1.1.1.77), no gene assigned.
- Dihydroxyacetone phosphate => Methylglyoxal + Phosphate in the cytosol. Methylglyoxal synthase (EC 4.2.3.3), encoded by HMPREF6485_RS09725 [WP_004346241_1] (can also be spontaneous).
- H+ + Methylglyoxal + Nicotinamide adenine dinucleotide phosphate - reduced => Acetol + Nicotinamide adenine dinucleotide phosphate in the cytosol. Aldose reductase (methylglyoxal) (EC 1.1.1.-), encoded by HMPREF6485_RS03000 [WP_004344594_1].